Pantothenate and CoA biosynthesis in Ligilactobacillus salivarius
Subsystem of Lactobacillus salivarius strain CCuG45735 (Tjmoutinho/Lactobacillus), a genome-scale metabolic model of Ligilactobacillus salivarius. It holds 11 reactions and 6 genes.
The model file names no subsystems; reactions are grouped by the subsystem or pathway that their identifiers have in BiGG, VMH, KEGG or MetaCyc, so a group may be only a fragment of its pathway.

1. ATP:pantothenate 4'-phosphotransferase (rxn12510_c), EC 2.7.1.33
   ATP + PAN <-> ADP + H+ + 4-phosphopantothenate  (cytosol)
   Genes: 1624__SBML_DOT?SBML_DOT__peg_._1426 or 1624__SBML_DOT?SBML_DOT__peg_._1426

2. (R)-4'-Phosphopantothenate:L-cysteine ligase (rxn09177_c), EC 6.3.2.5
   CTP + L-Cysteine + 4-phosphopantothenate -> PPi + CMP + 2 H+ + (R)-4'-Phosphopantothenoyl-L-cysteine  (cytosol)
   Genes: 1624__SBML_DOT?SBML_DOT__peg_._457

3. ATP:pantothenate 4'-phosphotransferase (rxn03047_c), EC 2.7.1.33
   ATP + N-Pantothenoylcysteine <-> ADP + H+ + (R)-4'-Phosphopantothenoyl-L-cysteine  (cytosol)
   Genes: 1624__SBML_DOT?SBML_DOT__peg_._1426

4. N-[(R)-4'-Phosphopantothenoyl]-L-cysteine carboxy-lyase (rxn02341_c), EC 4.1.1.36
   H+ + (R)-4'-Phosphopantothenoyl-L-cysteine -> CO2 + Phosphopantetheine  (cytosol)
   Genes: 1624__SBML_DOT?SBML_DOT__peg_._457 and 1624__SBML_DOT?SBML_DOT__peg_._457

5. ATP:pantetheine-4'-phosphate adenylyltransferase (rxn02175_c), EC 2.7.7.3
   ATP + Phosphopantetheine <-> PPi + Dephospho-CoA  (cytosol)
   Genes: 1624__SBML_DOT?SBML_DOT__peg_._507

6. ATP:dephospho-CoA 3'-phosphotransferase (rxn00100_c), EC 2.7.1.24
   ATP + Dephospho-CoA -> ADP + CoA + H+  (cytosol)
   Genes: 1624__SBML_DOT?SBML_DOT__peg_._336

7. ATP:pantothenate 4'-phosphotransferase (rxn02128_c), EC 2.7.1.33, 2.7.1.34
   ATP + Pantetheine <-> ADP + H+ + Phosphopantetheine  (cytosol)
   Genes: 1624__SBML_DOT?SBML_DOT__peg_._1426

8. (R)-4'-Phosphopantothenate:L-cysteine ligase (rxn12512_c), EC 6.3.2.5, 6.3.2.51
   ATP + L-Cysteine + 4-phosphopantothenate -> PPi + AMP + 2 H+ + (R)-4'-Phosphopantothenoyl-L-cysteine  (cytosol)
   Genes: 1624__SBML_DOT?SBML_DOT__peg_._457

9. (R)-Pantoate:NADP+ 2-oxidoreductase (rxn01790_c), EC 1.1.1.169
   NADP + Pantoate <-> NADPH + H+ + 2-Dehydropantoate  (cytosol)
   Genes: 1624__SBML_DOT?SBML_DOT__peg_._1190 or 1624__SBML_DOT?SBML_DOT__peg_._1190

10. 5,10-Methylenetetrahydrofolate:3-methyl-2-oxobutanoate hydroxymethyltransferase (rxn00912_c), EC 2.1.2.11
   H2O + 3-Methyl-2-oxobutanoate + 5-10-Methylenetetrahydrofolate <-> Tetrahydrofolate + 2-Dehydropantoate  (cytosol)
   Genes: 1624__SBML_DOT?SBML_DOT__peg_._516

11. CoA:apo-[acyl-carrier-protein] pantetheinephosphotransferase (rxn06023_c), EC 2.7.8.-, 2.7.8.7
   CoA + apo-ACP -> Adenosine 3-5-bisphosphate + ACP  (cytosol)

Genes: 1624__SBML_DOT?SBML_DOT__peg_._457, 1624__SBML_DOT?SBML_DOT__peg_._336, 1624__SBML_DOT?SBML_DOT__peg_._507, 1624__SBML_DOT?SBML_DOT__peg_._1426, 1624__SBML_DOT?SBML_DOT__peg_._1190, 1624__SBML_DOT?SBML_DOT__peg_._516